One carbon pool by folate in Clostridium thermocellum (strain ATCC 27405 / DSM 1237)
Subsystem of Path2Models BMID000000141509, a genome-scale metabolic model of Clostridium thermocellum (strain ATCC 27405 / DSM 1237). It holds 27 reactions and 22 genes.
The model assigns no subsystems; reactions are grouped by the KEGG pathway of their KEGG reaction, so a group may be only a fragment of its pathway. Arrows are two-way because the pipeline did not curate directions.

- (6R)-5,10-methylenetetrahydrofolate + dUMP <-> dTMP + dihydrofolate(2-) in the intracellular. 5,10-Methylenetetrahydrofolate:dUMP C-methyltransferase (EC 2.1.1.45), encoded by thyA or MetaCyc_GIW8_1277_MONOMER.
- H(+) + NADH(2-) + dihydrofolate(2-) <-> (6S)-5,6,7,8-tetrahydrofolate + NAD(+) in the intracellular. 5,6,7,8-tetrahydrofolate:NAD+ oxidoreductase (EC 1.5.1.3), encoded by CTHE_RS06375.
- H(+) + NADH(2-) + folate <-> dihydrofolate(2-) + NAD(+) in the intracellular. dihydrofolate:NAD+ oxidoreductase (EC 1.5.1.3), encoded by CTHE_RS06375.
- H(+) + dihydrofolate(2-) + NADPH <-> NADP(+) + (6S)-5,6,7,8-tetrahydrofolate in the intracellular. 5,6,7,8-tetrahydrofolate:NADP+ oxidoreductase (EC 1.5.1.3), encoded by CTHE_RS06375 or MetaCyc_GIW8_1276_MONOMER.
- H(+) + NADPH + folate <-> dihydrofolate(2-) + NADP(+) in the intracellular. dihydrofolate:NADP+ oxidoreductase (EC 1.5.1.3), encoded by CTHE_RS06375.
- H(+) + (6R)-5,10-methylenetetrahydrofolate + NADPH <-> 5-methyltetrahydrofolate(2-) + NADP(+) in the intracellular. 5-methyltetrahydrofolate:NADP+ oxidoreductase (EC 1.5.1.20, 1.7.99.5), encoded by metF.
- L-methionine zwitterion + (6S)-5,6,7,8-tetrahydrofolate <-> homocysteine zwitterion + 5-methyltetrahydrofolate(2-) in the intracellular. 5-Methyltetrahydrofolate:L-homocysteine S-methyltransferase (EC 2.1.1.13, 2.1.1.14), encoded by CTHE_RS03355 or MetaCyc_GIW8_666_MONOMER.
- H(+) + NADH(2-) + (6R)-5,10-methylenetetrahydrofolate <-> 5-methyltetrahydrofolate(2-) + NAD(+) in the intracellular. 5-methyltetrahydrofolate:NAD+ oxidoreductase (EC 1.5.1.20), encoded by metF or MetaCyc_GIW8_99_MONOMER.
- 2 H(+) + 2 reduced ferredoxin + (6R)-5,10-methylenetetrahydrofolate <-> 2 oxidized ferredoxin + 5-methyltetrahydrofolate(2-) in the intracellular. 5-methyltetrahydrofolate:ferredoxin oxidoreductase (EC 1.5.7.1), encoded by metF.
- H(+) + 5-methyltetrahydrofolate(2-) + dimethyl sulfide <-> trimethylsulfonium + (6S)-5,6,7,8-tetrahydrofolate in the intracellular. Trimethylsulfonium:tetrahydrofolate N-methyltransferase (EC 2.1.1.19), no gene assigned.
- H(+) + N(2)-formyl-N(1)-(5-phospho-D-ribosyl)glycinamide(2-) + (6S)-5,6,7,8-tetrahydrofolate <-> 10-formyltetrahydrofolate(2-) + N(1)-(5-phospho-D-ribosyl)glycinamide(1-) in the intracellular. 10-Formyltetrahydrofolate:5'-phosphoribosylglycinamide formyltransferase (EC 2.1.2.2), encoded by purN or purH or CTHE_RS12505 or MetaCyc_GIW8_1297_MONOMER.
- 10-formyltetrahydrofolate(2-) + 5-amino-1-(5-phospho-D-ribosyl)imidazole-4-carboxamide(2-) <-> 5-formamido-1-(5-phospho-D-ribosyl)imidazole-4-carboxamide(2-) + (6S)-5,6,7,8-tetrahydrofolate in the intracellular. 10-Formyltetrahydrofolate:5'-phosphoribosyl-5-amino-4-imidazolecarboxamide formyltransferase (EC 2.1.2.3), encoded by purH or purN or CTHE_RS12505 or MetaCyc_GIW8_1296_MONOMER.
- (6R)-5,10-methylenetetrahydrofolate + H2O + glycine <-> L-serine + (6S)-5,6,7,8-tetrahydrofolate in the intracellular. 5,10-Methylenetetrahydrofolate:glycine hydroxymethyltransferase (EC 2.1.2.1), encoded by glyA or MetaCyc_GIW8_1099_MONOMER.
- H2O + N(1)-(5-phospho-D-ribosyl)glycinamide(1-) + (6R)-5,10-methenyltetrahydrofolate <-> 2 H(+) + N(2)-formyl-N(1)-(5-phospho-D-ribosyl)glycinamide(2-) + (6S)-5,6,7,8-tetrahydrofolate in the intracellular. R04326 (EC 2.1.2.2), encoded by purN.
- (6S)-5,6,7,8-tetrahydrofolate + N-formylmethionyl-tRNA(fMet) <-> 10-formyltetrahydrofolate(2-) + Met-tRNA(Met) in the intracellular. 10-Formyltetrahydrofolate:L-methionyl-tRNA N-formyltransferase (EC 2.1.2.9), encoded by fmt or CTHE_RS11570.
- H2O + (6R)-5,10-methenyltetrahydrofolate <-> H(+) + 10-formyltetrahydrofolate(2-) in the intracellular. 5,10-Methenyltetrahydrofolate 5-hydrolase (decyclizing) (EC 3.5.4.9, 6.3.4.3), encoded by folD or MetaCyc_GIW8_1134_MONOMER.
- ATP + formate + (6S)-5,6,7,8-tetrahydrofolate <-> 10-formyltetrahydrofolate(2-) + ADP + phosphate in the intracellular. Formate:tetrahydrofolate ligase (ADP-forming) (EC 3.5.4.9, 6.3.4.3), encoded by CTHE_RS12505 or purH or purN or MetaCyc_GIW8_2476_MONOMER.
- H2O + 10-formyltetrahydrofolate(2-) <-> H(+) + formate + (6S)-5,6,7,8-tetrahydrofolate in the intracellular. 10-Formyltetrahydrofolate amidohydrolase (EC 3.5.1.10), no gene assigned.
- 2 H(+) + 2 NADH(2-) + folate <-> (6S)-5,6,7,8-tetrahydrofolate + 2 NAD(+) in the intracellular. 5,6,7,8-tetrahydrofolate:NAD+ oxidoreductase (EC 1.5.1.3), encoded by CTHE_RS06375.
- (6R)-5,10-methylenetetrahydrofolate + NAD(+) <-> NADH(2-) + (6R)-5,10-methenyltetrahydrofolate in the intracellular. 5,10-methylenetetrahydrofolate:NAD+ oxidoreductase (EC 1.5.1.15, 1.5.1.5), encoded by folD or MetaCyc_GIW8_1134_MONOMER.
- (6R)-5,10-methylenetetrahydrofolate + NADP(+) <-> (6R)-5,10-methenyltetrahydrofolate + NADPH in the intracellular. 5,10-methylenetetrahydrofolate:NADP+ oxidoreductase (EC 1.5.1.5), encoded by folD or MetaCyc_GIW8_1134_MONOMER.
- H(+) + ATP + 5-Formyltetrahydrofolate <-> H(+) + (6R)-5,10-methenyltetrahydrofolate + ADP + phosphate in the intracellular. 5-Formyltetrahydrofolate cyclo-ligase (ADP-forming) (EC 6.3.3.2), encoded by CTHE_RS06720.
- 2 H(+) + 5-formimidoyltetrahydrofolate(2-) <-> NH4(+) + (6R)-5,10-methenyltetrahydrofolate in the intracellular. 5-Formiminotetrahydrofolate ammonia-lyase (cyclizing) (EC 4.3.1.4), no gene assigned.
- NH4(+) + dihydrolipoylprotein + (6R)-5,10-methylenetetrahydrofolate <-> (6S)-5,6,7,8-tetrahydrofolate + S(8)-aminomethyldihydrolipoylprotein in the intracellular. S-aminomethyldihydrolipoylprotein:(6S)-tetrahydrofolate aminomethyltransferase (ammonia-forming) (EC 2.1.2.10), encoded by glyA.
- 2 H(+) + 2 NADPH + folate <-> 2 NADP(+) + (6S)-5,6,7,8-tetrahydrofolate in the intracellular. 5,6,7,8-tetrahydrofolate:NADP+ oxidoreductase (EC 1.5.1.3), encoded by CTHE_RS06375.
- D-alanine zwitterion + (6R)-5,10-methylenetetrahydrofolate + H2O <-> 2-methylserine zwitterion + (6S)-5,6,7,8-tetrahydrofolate in the intracellular. 5,10-Methylenetetrahydrofolate:D-alanine 2-hydroxymethyltransferase (EC 2.1.2.7), encoded by glyA.
- glycine + 5-formimidoyltetrahydrofolate(2-) <-> N-formimidoylglycine zwitterion + (6S)-5,6,7,8-tetrahydrofolate in the intracellular. 5-Formiminotetrahydrofolate:glycine N-formiminotransferase (EC 2.1.2.4), encoded by MetaCyc_GIW8_2252_MONOMER.

Genes: purN, purH, CTHE_RS12505, MetaCyc_GIW8_1297_MONOMER, MetaCyc_GIW8_1296_MONOMER, thyA, MetaCyc_GIW8_1277_MONOMER, glyA, MetaCyc_GIW8_1099_MONOMER, CTHE_RS03355, MetaCyc_GIW8_666_MONOMER, CTHE_RS06375, MetaCyc_GIW8_1276_MONOMER, metF, MetaCyc_GIW8_99_MONOMER, folD, MetaCyc_GIW8_1134_MONOMER, CTHE_RS06720, fmt, CTHE_RS11570, MetaCyc_GIW8_2476_MONOMER, MetaCyc_GIW8_2252_MONOMER